One subsystem of AGORA2 Cutibacterium acnes HL110PA2, a genome-scale metabolic model of Cutibacterium acnes HL110PA2, version 2.01: 11 reactions and 13 genes.

- 2 ATP + L-glutamine + H2O + Bicarbonate -> 2 ADP + Carbamoyl phosphate + L-glutamate + 2 H+ + phosphate in the cytosol. Carbamoyl-Phosphate Synthase (Glutamine-Hydrolysing) (EC 6.3.5.5), encoded by 765078.3.1565_4.peg or 765078.3.1566_1.peg.
- L-aspartate + Carbamoyl phosphate -> N-Carbamoyl-L-aspartate + H+ + phosphate in the cytosol. aspartate carbamoyltransferase (EC 2.1.3.2), encoded by 765078.3.1563_5.peg.
- (S)-dihydroorotate + H2O <-> N-Carbamoyl-L-aspartate + H+ in the cytosol. Dihydroorotase (EC 3.5.2.3), encoded by 765078.3.1564_6.peg.
- ATP + L-glutamine + H2O + UTP -> ADP + CTP + L-glutamate + 2 H+ + phosphate in the cytosol. CTP Synthase (Glutamine) (EC 6.3.4.2), encoded by 765078.3.1975_19.peg.
- (S)-dihydroorotate + Fumarate -> Orotate + Succinate in the cytosol. Fumarate dependent DHORD (EC 1.3.98.1), encoded by 765078.3.1568_9.peg.
- Orotate + 5-Phospho-alpha-D-ribose 1-diphosphate -> Orotidine 5-phosphate + Diphosphate in the cytosol. Orotidine-5-phosphate pyrophosphate phosphoribosyltransferase (EC 2.4.2.10), encoded by 765078.3.1570_13.peg.
- H+ + Orotidine 5-phosphate -> CO2 + UMP in the cytosol. Orotidine-5-Phosphate Decarboxylase (EC 4.1.1.23), encoded by 765078.3.1569_14.peg.
- ATP + Uridine -> ADP + H+ + UMP in the cytosol. Uridine Kinase (ATP:Uridine) (EC 2.7.1.213, 2.7.1.48), encoded by WP_002515978.1.
- GTP + Uridine -> GDP + H+ + UMP in the cytosol. uridine kinase (GTP:Uridine) (EC 2.7.1.48), encoded by WP_002515978.1.
- ITP(3-) + Uridine -> H+ + IDP(3-) + UMP in the cytosol. uridine kinase (ITP:Uridine) (EC 2.7.1.48), encoded by WP_002515978.1.
- alpha-D-Ribose 5-phosphate + uracil <-> H2O + Pseudouridine 5-phosphate in the cytosol. yUMP synthetase (EC 4.2.1.70), encoded by (HMPREF9576_RS01420 and HMPREF9576_RS00320) or unknown genes and HMPREF9576_RS05080 and HMPREF9576_RS02175 and unknown genes.

Genes: 765078.3.1563_5.peg, 765078.3.1565_4.peg, 765078.3.1566_1.peg, 765078.3.1975_19.peg, 765078.3.1568_9.peg, 765078.3.1564_6.peg, 765078.3.1569_14.peg, 765078.3.1570_13.peg, WP_002515978.1, HMPREF9576_RS01420, HMPREF9576_RS00320, HMPREF9576_RS05080, HMPREF9576_RS02175

Subsystem: Pyrimidine synthesis